One subsystem of SRR9219907.asm1 (Gibbons-Lab/2021_microbiome_course_data), a genome-scale metabolic model of an organism or community that the file does not name: 10 reactions and 8 genes.
The model file names no subsystems; reactions are grouped by the subsystem or pathway that their identifiers have in BiGG, VMH, KEGG or MetaCyc, so a group may be only a fragment of its pathway.

1. 6-phospho-beta-galactosidase
   H2O + Lactose-6-phosphate ⇌ D-Galactose 6-phosphate + Beta-D-Glucose  (cytosol)
   Genes: k141_143_81

2. ATP D-glucose 6-phosphotransferase
   ATP + Beta-D-Glucose → ADP + Beta D glucose 6 phosphate + H+  (cytosol)
   Genes: k141_527_71

3. Arbutin 6-phosphate glucohydrolase
   Arbutin 6-phosphate + H2O → Beta D glucose 6 phosphate + Hydroquinone  (cytosol)
   Genes: k141_785_38

4. Acetate CoA ligase AMP-forming
   Acetate + ATP → Acetyl adenylate + Diphosphate  (cytosol)
   Genes: k141_355_158

5. Acetyl adenylate CoA ligase AMP-forming
   Acetyl adenylate + CoA ⇌ Acetyl-CoA + AMP  (cytosol)
   Genes: k141_355_158

6. Hexokinase (D-glucose:ATP)
   ATP + D-Glucose → ADP + D-Glucose 6-phosphate + H+  (cytosol)
   Genes: k141_527_71

7. Hexokinase (D-fructose:ATP)
   ATP + D-Fructose → ADP + D-Fructose 6-phosphate + H+  (cytosol)
   Genes: k141_787_68

8. NAD synthase (nh3)
   ATP + Deamino-NAD+ + Ammonium → AMP + NAD+ + Diphosphate + H+  (cytosol)
   Genes: k141_162_69

9. Ribokinase reversible
   ATP + D-Ribose → ADP + Alpha-D-Ribose 5-phosphate + H+  (cytosol)
   Genes: k141_458_6

10. Tagatose-6-phosphate kinase
   ATP + D-Tagatose 6-phosphate → ADP + D-Tagatose 1,6-biphosphate + H+  (cytosol)
   Genes: k141_787_70

Genes: k141_143_81, k141_355_158, k141_785_38, k141_527_71, k141_787_68, k141_162_69, k141_458_6, k141_787_70

Subsystem: Carbohydrate Metabolism